# Nitrogen cycle - Burkholderia sp. HB1
KEGG pathway buq01310
Organism: Burkholderia sp. HB1 (Prokaryotes > Bacteria > Betaproteobacteria > Burkholderia)
Genes are placed on KEGG's reference pathway by orthology. The organism may not use every step.
Class: Pathway map

[Dissimilatory nitrate reduction, nitrate => ammonia (module M00530, complete in this genome)]
1) Nitrate => Nitrite. Nitrite + Acceptor + H2O <=> Nitrate + Reduced acceptor (R00798, EC 1.7.99.-). Catalysed by nitrate reductase / nitrite oxidoreductase, alpha subunit: narZ (AC233_22815), narZ (AC233_31260); nitrate reductase / nitrite oxidoreductase, beta subunit: narH (AC233_22810), narH (AC233_31255); assimilatory nitrate reductase catalytic subunit: AC233_06645; nitrate reductase gamma subunit: AC233_22800, AC233_31245. Alternatively: Nitrate + Hydroquinone <=> Nitrite + Quinone + H2O (R09497, EC 1.7.5.1). Catalysed by nitrate reductase / nitrite oxidoreductase, alpha subunit: narZ; nitrate reductase / nitrite oxidoreductase, beta subunit: narH; nitrate reductase gamma subunit: AC233_22800, AC233_31245.
2) Nitrite => Ammonia. Ammonia + 3 NAD+ + 2 H2O <=> Nitrite + 3 NADH + 3 H+ (R00787, EC 1.7.1.15). Catalysed by nitrite reductase (NADH) large subunit: AC233_08255; nitrite reductase (NADH) small subunit: AC233_06635, AC233_08260.

[Modules complete in this genome]
* Dissimilatory nitrate reduction, nitrate => ammonia (M00530)
